Pathway: Carbon metabolism - Marilutibacter alkalisoli
KEGG pathway lyj01200
Organism: Marilutibacter alkalisoli (Prokaryotes > Bacteria > other Gammaproteobacteria > Marilutibacter)
Genes are placed on KEGG's reference pathway by orthology. The organism may not use every step.
Class: Pathway map

[Glycolysis (Embden-Meyerhof pathway), glucose => pyruvate (module M00001, complete in this genome)]
Step 1: alpha-D-Glucose => alpha-D-Glucose 6-phosphate. ATP + alpha-D-Glucose <=> ADP + alpha-D-Glucose 6-phosphate (R01786, EC 2.7.1.2). Catalysed by glucokinase: FKV23_07625, glk (FKV23_16045), FKV23_16150.
Step 2: alpha-D-Glucose 6-phosphate <=> D-Fructose 6-phosphate (R13199, EC 5.3.1.9). Catalysed by glucose-6-phosphate isomerase: FKV23_06465.
Step 3: D-Fructose 6-phosphate => D-Fructose 1,6-bisphosphate. ATP + D-Fructose 6-phosphate <=> ADP + D-Fructose 1,6-bisphosphate (R00756, EC 2.7.1.11). Catalysed by ATP-dependent phosphofructokinase / diphosphate-dependent phosphofructokinase: FKV23_02660.
Step 4: D-Fructose 1,6-bisphosphate <=> Glycerone phosphate + D-Glyceraldehyde 3-phosphate (R01068, EC 4.1.2.13). Catalysed by fructose-bisphosphate aldolase, class I: FKV23_03205.
Step 5: Glycerone phosphate <=> D-Glyceraldehyde 3-phosphate. D-Glyceraldehyde 3-phosphate <=> Glycerone phosphate (R01015, EC 5.3.1.1). Catalysed by triosephosphate isomerase (TIM): FKV23_06690.
Step 6: D-Glyceraldehyde 3-phosphate <=> 3-Phospho-D-glyceroyl phosphate. D-Glyceraldehyde 3-phosphate + Orthophosphate + NAD+ <=> 3-Phospho-D-glyceroyl phosphate + NADH + H+ (R01061, EC 1.2.1.12). Catalysed by glyceraldehyde 3-phosphate dehydrogenase (phosphorylating): gap (FKV23_03145).
Step 7: 3-Phospho-D-glyceroyl phosphate <=> 3-Phospho-D-glycerate. ATP + 3-Phospho-D-glycerate <=> ADP + 3-Phospho-D-glyceroyl phosphate (R01512, EC 2.7.2.3). Catalysed by phosphoglycerate kinase: FKV23_03175.
Step 8: 3-Phospho-D-glycerate <=> 2-Phospho-D-glycerate. 2-Phospho-D-glycerate <=> 3-Phospho-D-glycerate (R01518, EC 5.4.2.12). Catalysed by 2,3-bisphosphoglycerate-independent phosphoglycerate mutase: FKV23_01065.
Step 9: 2-Phospho-D-glycerate <=> Phosphoenolpyruvate. 2-Phospho-D-glycerate <=> Phosphoenolpyruvate + H2O (R00658, EC 4.2.1.11). Catalysed by enolase 1/2/3: FKV23_05470.
Step 10: Phosphoenolpyruvate => Pyruvate. ATP + Pyruvate <=> ADP + Phosphoenolpyruvate (R00200, EC 2.7.1.40). Catalysed by pyruvate kinase: pyk (FKV23_03200).

[Citrate cycle (TCA cycle, Krebs cycle) (module M00009, complete in this genome)]
Step 1: Acetyl-CoA + Oxaloacetate <=> Citrate. Citrate + CoA <=> Acetyl-CoA + H2O + Oxaloacetate (R00351, EC 2.3.3.1, 2.3.3.5). Catalysed by citrate synthase: FKV23_02935; 2-methylcitrate synthase: prpC (FKV23_04940).
Step 2: Citrate => Isocitrate. Citrate <=> cis-Aconitate + H2O (R01325, EC 4.2.1.3). Catalysed by aconitate hydratase 2 / 2-methylisocitrate dehydratase: acnB (FKV23_07805); aconitate hydratase A / 2-methylisocitrate dehydratase: acnA (FKV23_07790). Then: Isocitrate <=> cis-Aconitate + H2O (R01900, EC 4.2.1.3). Catalysed by aconitate hydratase 2 / 2-methylisocitrate dehydratase: acnB; aconitate hydratase A / 2-methylisocitrate dehydratase: acnA. Alternatively: Citrate <=> Isocitrate (R01324, EC 4.2.1.3). Catalysed by aconitate hydratase 2 / 2-methylisocitrate dehydratase: acnB; aconitate hydratase A / 2-methylisocitrate dehydratase: acnA.
Step 3: Isocitrate => 2-Oxoglutarate. Isocitrate + NADP+ <=> Oxalosuccinate + NADPH + H+ (R01899, EC 1.1.1.42). Catalysed by isocitrate dehydrogenase: FKV23_16830. Then: Oxalosuccinate <=> 2-Oxoglutarate + CO2 (R00268, EC 1.1.1.42). Catalysed by isocitrate dehydrogenase: FKV23_16830. Alternatively: Isocitrate + NADP+ <=> 2-Oxoglutarate + CO2 + NADPH + H+ (R00267, EC 1.1.1.42). Catalysed by isocitrate dehydrogenase: FKV23_16830. Alternatively: Isocitrate + NAD+ <=> 2-Oxoglutarate + CO2 + NADH + H+ (R00709, EC 1.1.1.41). Catalysed by isocitrate dehydrogenase (NAD+): FKV23_11075.
Step 4: 2-Oxoglutarate + Enzyme N6-(lipoyl)lysine => [Dihydrolipoyllysine-residue succinyltransferase] S-succinyldihydrolipoyllysine. 2-Oxoglutarate + Thiamin diphosphate <=> 3-Carboxy-1-hydroxypropyl-ThPP + CO2 (R00621, EC 1.2.4.2). Catalysed by 2-oxoglutarate dehydrogenase E1 component: FKV23_07375. Then: 3-Carboxy-1-hydroxypropyl-ThPP + Enzyme N6-(lipoyl)lysine <=> [Dihydrolipoyllysine-residue succinyltransferase] S-succinyldihydrolipoyllysine + Thiamin diphosphate (R03316, EC 1.2.4.2). Catalysed by 2-oxoglutarate dehydrogenase E1 component: FKV23_07375. Alternatively: 2-Oxoglutarate + Enzyme N6-(lipoyl)lysine <=> [Dihydrolipoyllysine-residue succinyltransferase] S-succinyldihydrolipoyllysine + CO2 (R01700, EC 1.2.4.2). Catalysed by 2-oxoglutarate dehydrogenase E1 component: FKV23_07375.
Step 5: [Dihydrolipoyllysine-residue succinyltransferase] S-succinyldihydrolipoyllysine => Succinyl-CoA + Enzyme N6-(dihydrolipoyl)lysine. Succinyl-CoA + Enzyme N6-(dihydrolipoyl)lysine <=> CoA + [Dihydrolipoyllysine-residue succinyltransferase] S-succinyldihydrolipoyllysine (R02570, EC 2.3.1.61). Catalysed by 2-oxoglutarate dehydrogenase E2 component (dihydrolipoamide succinyltransferase): sucB (FKV23_07370).
Step 6: Enzyme N6-(dihydrolipoyl)lysine => Enzyme N6-(lipoyl)lysine. Enzyme N6-(dihydrolipoyl)lysine + NAD+ <=> Enzyme N6-(lipoyl)lysine + NADH + H+ (R07618, EC 1.8.1.4). Catalysed by dihydrolipoyl dehydrogenase: lpdA (FKV23_01985), lpdA (FKV23_07365).
Step 7: Succinyl-CoA <=> Succinate. ATP + Succinate + CoA <=> ADP + Orthophosphate + Succinyl-CoA (R00405, EC 6.2.1.5). Catalysed by succinyl-CoA synthetase alpha subunit: sucD (FKV23_13195); succinyl-CoA synthetase beta subunit: sucC (FKV23_13200).
Step 8: Succinate <=> Fumarate. Quinone + Succinate <=> Hydroquinone + Fumarate (R02164, EC 1.3.5.1). Catalysed by succinate dehydrogenase flavoprotein subunit: FKV23_08855; succinate dehydrogenase iron-sulfur subunit: FKV23_08850; succinate dehydrogenase cytochrome b subunit: sdhC (FKV23_08865); succinate dehydrogenase membrane anchor subunit: sdhD (FKV23_08860).
Step 9: Fumarate <=> (S)-Malate. (S)-Malate <=> Fumarate + H2O (R01082, EC 4.2.1.2). Catalysed by fumarate hydratase, class I: FKV23_08980; fumarate hydratase, class II: FKV23_07400.
Step 10: (S)-Malate <=> Oxaloacetate. (S)-Malate + NAD+ <=> Oxaloacetate + NADH + H+ (R00342, EC 1.1.1.37). Catalysed by malate dehydrogenase: FKV23_11660.

[Methylcitrate cycle (module M00982, complete in this genome)]
Step 1: Oxaloacetate + Propanoyl-CoA <=> 2-Methylcitrate. 2-Methylcitrate + CoA <=> Propanoyl-CoA + Oxaloacetate + H2O (R00931, EC 2.3.3.5). Catalysed by 2-methylcitrate synthase: prpC.
Step 2: 2-Methylcitrate => 2-Methyl-trans-aconitate. 2-Methylcitrate <=> 2-Methyl-trans-aconitate + H2O (R11263, EC 4.2.1.117). Catalysed by 2-methylcitrate dehydratase (2-methyl-trans-aconitate forming): acnD (FKV23_02120).
Step 3: 2-Methyl-trans-aconitate <=> (Z)-But-2-ene-1,2,3-tricarboxylate (R11264, EC 5.3.3.-). Catalysed by 2-methylaconitate isomerase: prpF (FKV23_02115).
Step 4: (Z)-But-2-ene-1,2,3-tricarboxylate <=> (2S,3R)-3-Hydroxybutane-1,2,3-tricarboxylate. (2S,3R)-3-Hydroxybutane-1,2,3-tricarboxylate <=> (Z)-But-2-ene-1,2,3-tricarboxylate + H2O (R04425, EC 4.2.1.99). Catalysed by aconitate hydratase 2 / 2-methylisocitrate dehydratase: acnB; aconitate hydratase A / 2-methylisocitrate dehydratase: acnA.
Step 5: (2S,3R)-3-Hydroxybutane-1,2,3-tricarboxylate <=> Succinate. (2S,3R)-3-Hydroxybutane-1,2,3-tricarboxylate <=> Pyruvate + Succinate (R00409, EC 4.1.3.30). Catalysed by isocitrate/methylisocitrate lyase: aceA (FKV23_15685); methylisocitrate lyase: prpB (FKV23_04935).
Step 6: Succinate <=> Fumarate. Reaction R02164 (FKV23_08855, FKV23_08850, sdhC, sdhD), as in step 8 of module M00009.
Step 7: Fumarate <=> (S)-Malate. Reaction R01082 (FKV23_08980, FKV23_07400), as in step 9 of module M00009.
Step 8: (S)-Malate <=> Oxaloacetate. Reaction R00342 (FKV23_11660), as in step 10 of module M00009.

[Pentose phosphate pathway, non-oxidative phase, fructose-6P => ribose-5P (module M00007, complete in this genome)]
Step 1: D-Fructose 6-phosphate + D-Glyceraldehyde 3-phosphate <=> D-Erythrose 4-phosphate + D-Xylulose 5-phosphate (R01067, EC 2.2.1.1). Catalysed by transketolase: tkt (FKV23_03025).
Step 2: D-Erythrose 4-phosphate + D-Fructose 6-phosphate <=> Sedoheptulose 7-phosphate + D-Glyceraldehyde 3-phosphate. Sedoheptulose 7-phosphate + D-Glyceraldehyde 3-phosphate <=> D-Erythrose 4-phosphate + D-Fructose 6-phosphate (R08575, EC 2.2.1.2). Catalysed by transaldolase: tal (FKV23_15330).
Step 3: Sedoheptulose 7-phosphate + D-Glyceraldehyde 3-phosphate <=> D-Ribose 5-phosphate + D-Xylulose 5-phosphate (R01641, EC 2.2.1.1). Catalysed by transketolase: tkt.
Step 4: D-Xylulose 5-phosphate <=> D-Ribulose 5-phosphate. D-Ribulose 5-phosphate <=> D-Xylulose 5-phosphate (R01529, EC 5.1.3.1). Catalysed by ribulose-phosphate 3-epimerase: FKV23_13965.
Step 5: D-Ribulose 5-phosphate <=> D-Ribose 5-phosphate. D-Ribose 5-phosphate <=> D-Ribulose 5-phosphate (R01056, EC 5.3.1.6). Catalysed by ribose 5-phosphate isomerase A: rpiA (FKV23_02755).

[Entner-Doudoroff pathway, glucose-6P => glyceraldehyde-3P + pyruvate (module M00008, complete in this genome)]
Step 1: beta-D-Glucose 6-phosphate => D-Glucono-1,5-lactone 6-phosphate. beta-D-Glucose 6-phosphate + NADP+ <=> D-Glucono-1,5-lactone 6-phosphate + NADPH + H+ (R02736, EC 1.1.1.363, 1.1.1.49). Catalysed by glucose-6-phosphate 1-dehydrogenase: zwf (FKV23_16185).
Step 2: D-Glucono-1,5-lactone 6-phosphate => 6-Phospho-D-gluconate. D-Glucono-1,5-lactone 6-phosphate + H2O <=> 6-Phospho-D-gluconate (R02035, EC 3.1.1.31). Catalysed by 6-phosphogluconolactonase: pgl (FKV23_16180).
Step 3: 6-Phospho-D-gluconate => 2-Dehydro-3-deoxy-6-phospho-D-gluconate. 6-Phospho-D-gluconate <=> 2-Dehydro-3-deoxy-6-phospho-D-gluconate + H2O (R02036, EC 4.2.1.12). Catalysed by phosphogluconate dehydratase: FKV23_16175.
Step 4: 2-Dehydro-3-deoxy-6-phospho-D-gluconate <=> D-Glyceraldehyde 3-phosphate + Pyruvate (R05605, EC 4.1.2.14). Catalysed by 2-dehydro-3-deoxyphosphogluconate aldolase / (4S)-4-hydroxy-2-oxoglutarate aldolase: eda (FKV23_16170).

[Glycine cleavage system (module M00621, complete in this genome)]
Step 1: Glycine + Lipoylprotein <=> [Protein]-S8-aminomethyldihydrolipoyllysine + CO2 (R03425, EC 1.4.4.2). Catalysed by glycine cleavage system P protein (glycine dehydrogenase): gcvP (FKV23_05760).
Step 2: [Protein]-S8-aminomethyldihydrolipoyllysine + Tetrahydrofolate <=> Dihydrolipoylprotein + 5,10-Methylenetetrahydrofolate + Ammonia (R04125, EC 2.1.2.10). Catalysed by glycine cleavage system T protein (aminomethyltransferase): gcvT (FKV23_03570).
Step 3: Dihydrolipoylprotein => Lipoylprotein. Dihydrolipoylprotein + NAD+ <=> Lipoylprotein + NADH + H+ (R03815, EC 1.8.1.4). Catalysed by dihydrolipoyl dehydrogenase: lpdA.
Step 4: From the substrate of step 2: Glycine + Tetrahydrofolate => Ammonia + 5,10-Methylenetetrahydrofolate. Glycine + Tetrahydrofolate + NAD+ <=> 5,10-Methylenetetrahydrofolate + Ammonia + CO2 + NADH + H+ (R01221, EC 1.4.1.27). Catalysed by glycine cleavage system P protein (glycine dehydrogenase): gcvP; dihydrolipoyl dehydrogenase: lpdA; glycine cleavage system T protein (aminomethyltransferase): gcvT; glycine cleavage system H protein: gcvH (FKV23_03575).

[Cysteine biosynthesis, serine => cysteine (module M00021, complete in this genome)]
Step 1: L-Serine => O-Acetyl-L-serine. L-Serine + Acetyl-CoA <=> O-Acetyl-L-serine + CoA (R00586, EC 2.3.1.30). Catalysed by serine O-acetyltransferase: FKV23_06295.
Step 2: O-Acetyl-L-serine + Hydrogen sulfide => L-Cysteine. O-Acetyl-L-serine + Hydrogen sulfide <=> L-Cysteine + Acetate (R00897, EC 2.5.1.47). Catalysed by cysteine synthase: cysK (FKV23_03720), cysK (FKV23_04010).

[Reductive pentose phosphate cycle (Calvin cycle) (module M00165, partly present)]
Step 1: CO2 + D-Ribulose 1,5-bisphosphate => 3-Phospho-D-glycerate. Reaction R00024. No gene is listed for this step.
Step 2: 3-Phospho-D-glycerate <=> 3-Phospho-D-glyceroyl phosphate. Reaction R01512 (FKV23_03175), as in step 7 of module M00001.
Step 3: 3-Phospho-D-glyceroyl phosphate <=> D-Glyceraldehyde 3-phosphate. Reaction R01061 (gap), as in step 6 of module M00001.
Step 4: D-Glyceraldehyde 3-phosphate <=> Glycerone phosphate. Reaction R01015 (FKV23_06690), as in step 5 of module M00001.
Step 5: D-Glyceraldehyde 3-phosphate + Glycerone phosphate <=> D-Fructose 1,6-bisphosphate. Reaction R01068 (FKV23_03205), as in step 4 of module M00001.
Step 6: D-Fructose 1,6-bisphosphate => D-Fructose 6-phosphate. D-Fructose 1,6-bisphosphate + H2O <=> D-Fructose 6-phosphate + Orthophosphate (R00762, EC 3.1.3.11). Catalysed by fructose-1,6-bisphosphatase I: FKV23_00100.
Step 7: D-Fructose 6-phosphate + D-Glyceraldehyde 3-phosphate <=> D-Erythrose 4-phosphate + D-Xylulose 5-phosphate. Reaction R01067 (tkt), as in step 1 of module M00007.
Step 8: D-Erythrose 4-phosphate + Glycerone phosphate => Sedoheptulose 1,7-bisphosphate. Sedoheptulose 1,7-bisphosphate <=> Glycerone phosphate + D-Erythrose 4-phosphate (R01829, EC 4.1.2.13). Catalysed by fructose-bisphosphate aldolase, class I: FKV23_03205.
Step 9: From the product of step 7: D-Erythrose 4-phosphate + D-Fructose 6-phosphate <=> Sedoheptulose 7-phosphate + D-Glyceraldehyde 3-phosphate. Reaction R08575 (tal), as in step 2 of module M00007.
Step 10: From the product of step 8: Sedoheptulose 1,7-bisphosphate => Sedoheptulose 7-phosphate. Reaction R01845. No gene is listed for this step.
Step 11: Sedoheptulose 7-phosphate + D-Glyceraldehyde 3-phosphate <=> D-Ribose 5-phosphate + D-Xylulose 5-phosphate. Reaction R01641 (tkt), as in step 3 of module M00007.
Step 12: D-Ribose 5-phosphate <=> D-Ribulose 5-phosphate. Reaction R01056 (rpiA), as in step 5 of module M00007.
Step 13: From the product of step 11: D-Xylulose 5-phosphate <=> D-Ribulose 5-phosphate. Reaction R01529 (FKV23_13965), as in step 4 of module M00007.
Step 14: D-Ribulose 5-phosphate => D-Ribulose 1,5-bisphosphate. Reaction R01523. No gene is listed for this step.

[Serine biosynthesis, glycerate-3P => serine (module M00020, partly present)]
Step 1: 3-Phospho-D-glycerate => 3-Phosphonooxypyruvate. 3-Phospho-D-glycerate + NAD+ <=> 3-Phosphonooxypyruvate + NADH + H+ (R01513, EC 1.1.1.95). Catalysed by D-3-phosphoglycerate dehydrogenase / 2-oxoglutarate reductase: FKV23_05030.
Step 2: 3-Phosphonooxypyruvate => O-Phospho-L-serine. O-Phospho-L-serine + 2-Oxoglutarate <=> 3-Phosphonooxypyruvate + L-Glutamate (R04173, EC 2.6.1.52). Catalysed by phosphoserine aminotransferase: serC (FKV23_08485).
Step 3: O-Phospho-L-serine => L-Serine. Reaction R00582. No gene is listed for this step.

[C4-dicarboxylic acid cycle, NADP - malic enzyme type (module M00172, partly present)]
Step 1: Phosphoenolpyruvate => Oxaloacetate. Orthophosphate + Oxaloacetate <=> H2O + Phosphoenolpyruvate + CO2 (R00345, EC 4.1.1.31). Catalysed by phosphoenolpyruvate carboxylase: FKV23_01430.
Step 2: Oxaloacetate <=> (S)-Malate. Reaction R00343. No gene is listed for this step.
Step 3: (S)-Malate <=> Pyruvate + CO2. (S)-Malate + NADP+ <=> Pyruvate + CO2 + NADPH + H+ (R00216, EC 1.1.1.40). Catalysed by malate dehydrogenase (oxaloacetate-decarboxylating)(NADP+): FKV23_01620.
Step 4: Pyruvate => Phosphoenolpyruvate. Reaction R00206. No gene is listed for this step.

[Further reactions]
  Acetyl-CoA => Malonyl-CoA. ATP + Acetyl-CoA + HCO3- <=> ADP + Orthophosphate + Malonyl-CoA (R00742, EC 6.4.1.2). Catalysed by acetyl-CoA carboxylase, biotin carboxylase subunit: accC (FKV23_02325); acetyl-CoA carboxylase carboxyl transferase subunit alpha: FKV23_11565; acetyl-CoA carboxylase carboxyl transferase subunit beta: FKV23_06670; acetyl-CoA carboxylase biotin carboxyl carrier protein: FKV23_02330.
  3-Hydroxypropionyl-CoA => Propenoyl-CoA. 3-Hydroxypropionyl-CoA <=> Propenoyl-CoA + H2O (R03045, EC 4.2.1.17). Catalysed by 3-hydroxyacyl-CoA dehydrogenase / enoyl-CoA hydratase / 3-hydroxybutyryl-CoA epimerase: FKV23_10750.
  Crotonoyl-CoA <=> (S)-3-Hydroxybutanoyl-CoA. (S)-3-Hydroxybutanoyl-CoA <=> Crotonoyl-CoA + H2O (R03026, EC 4.2.1.150, 4.2.1.17). Catalysed by short-chain-enoyl-CoA hydratase: FKV23_11290; 3-hydroxyacyl-CoA dehydrogenase / enoyl-CoA hydratase / 3-hydroxybutyryl-CoA epimerase: FKV23_10750.
  (S)-3-Hydroxybutanoyl-CoA <=> Acetoacetyl-CoA. (S)-3-Hydroxybutanoyl-CoA + NAD+ <=> Acetoacetyl-CoA + NADH + H+ (R01975, EC 1.1.1.35). Catalysed by 3-hydroxyacyl-CoA dehydrogenase / enoyl-CoA hydratase / 3-hydroxybutyryl-CoA epimerase: FKV23_10750; 3-hydroxyacyl-CoA dehydrogenase: FKV23_08240.
  Acetoacetyl-CoA <=> Acetyl-CoA. 2 Acetyl-CoA <=> CoA + Acetoacetyl-CoA (R00238, EC 2.3.1.9). Catalysed by acetyl-CoA C-acetyltransferase: FKV23_09960, FKV23_15890.
  Pyruvate => Phosphoenolpyruvate. ATP + Pyruvate + H2O <=> AMP + Phosphoenolpyruvate + Orthophosphate (R00199, EC 2.7.9.2). Catalysed by pyruvate, water dikinase: ppsA (FKV23_08115).
  Acetoacetyl-CoA <=> (R)-3-Hydroxybutanoyl-CoA. (R)-3-Hydroxybutanoyl-CoA + NADP+ <=> Acetoacetyl-CoA + NADPH + H+ (R01977, EC 1.1.1.36). Catalysed by acetoacetyl-CoA reductase: phbB (FKV23_10275).
  Glycine => L-Serine. 5,10-Methylenetetrahydrofolate + Glycine + H2O <=> Tetrahydrofolate + L-Serine (R00945, EC 2.1.2.1). Catalysed by glycine hydroxymethyltransferase: FKV23_13460.
  beta-D-Glucose 6-phosphate => D-Glucono-1,5-lactone 6-phosphate. beta-D-Glucose 6-phosphate + NAD+ <=> D-Glucono-1,5-lactone 6-phosphate + NADH + H+ (R10907, EC 1.1.1.363). Catalysed by glucose-6-phosphate 1-dehydrogenase: zwf.
  Acetate => Acetyl-CoA. ATP + Acetate + CoA <=> AMP + Diphosphate + Acetyl-CoA (R00235, EC 6.2.1.1). Catalysed by acetyl-CoA synthetase: acs (FKV23_16685).
  10-Formyltetrahydrofolate => 5,10-Methenyltetrahydrofolate. 5,10-Methenyltetrahydrofolate + H2O <=> 10-Formyltetrahydrofolate + H+ (R01655, EC 3.5.4.9). Catalysed by methylenetetrahydrofolate dehydrogenase (NADP+) / methenyltetrahydrofolate cyclohydrolase: folD (FKV23_08160).
  5,10-Methenyltetrahydrofolate => 5,10-Methylenetetrahydrofolate. 5,10-Methylenetetrahydrofolate + NADP+ <=> 5,10-Methenyltetrahydrofolate + NADPH (R01220, EC 1.5.1.5). Catalysed by methylenetetrahydrofolate dehydrogenase (NADP+) / methenyltetrahydrofolate cyclohydrolase: folD.
  5,10-Methylenetetrahydrofolate => 5-Methyltetrahydrofolate. 5-Methyltetrahydrofolate + NAD+ <=> 5,10-Methylenetetrahydrofolate + NADH + H+ (R07168, EC 1.5.1.54). Catalysed by methylenetetrahydrofolate reductase (NADH): metF (FKV23_03395).
  2-Dehydro-3-deoxy-D-gluconate => 2-Dehydro-3-deoxy-6-phospho-D-gluconate. ATP + 2-Dehydro-3-deoxy-D-gluconate <=> ADP + 2-Dehydro-3-deoxy-6-phospho-D-gluconate (R01541, EC 2.7.1.45). Catalysed by 2-dehydro-3-deoxygluconokinase: FKV23_01385.
  D-Ribose 5-phosphate <=> 5-Phospho-alpha-D-ribose 1-diphosphate. ATP + D-Ribose 5-phosphate <=> AMP + 5-Phospho-alpha-D-ribose 1-diphosphate (R01049, EC 2.7.6.1). Catalysed by ribose-phosphate pyrophosphokinase: FKV23_11930.
  Isocitrate => Glyoxylate. Isocitrate <=> Succinate + Glyoxylate (R00479, EC 4.1.3.1). Catalysed by isocitrate/methylisocitrate lyase: aceA.
  Pyruvate => Acetyl-CoA. Pyruvate + CoA + NAD+ <=> Acetyl-CoA + CO2 + NADH + H+ (R00209, EC 1.2.1.104). Catalysed by pyruvate dehydrogenase E1 component: aceE (FKV23_01625); dihydrolipoyl dehydrogenase: lpdA; pyruvate dehydrogenase E2 component (dihydrolipoyllysine-residue acetyltransferase): aceF (FKV23_01970).
  2-Oxoglutarate => Succinyl-CoA. 2-Oxoglutarate + CoA + NAD+ <=> Succinyl-CoA + CO2 + NADH + H+ (R08549, EC 1.2.1.105). Catalysed by 2-oxoglutarate dehydrogenase E1 component: FKV23_07375; dihydrolipoyl dehydrogenase: lpdA; 2-oxoglutarate dehydrogenase E2 component (dihydrolipoamide succinyltransferase): sucB.
  alpha-D-Glucose 6-phosphate <=> beta-D-Fructose 6-phosphate (R02740, EC 5.3.1.9). Catalysed by glucose-6-phosphate isomerase: FKV23_06465.
  L-Serine => Ammonia + Pyruvate. L-Serine <=> Pyruvate + Ammonia (R00220, EC 4.3.1.17, 4.3.1.19). Catalysed by L-serine dehydratase: FKV23_03730; threonine dehydratase: FKV23_02560.
  Formaldehyde => Formate. S-Formylglutathione + H2O <=> Formate + Glutathione (R00527, EC 3.1.2.12). Catalysed by S-formylglutathione hydrolase: fghA (FKV23_01510).
  Formaldehyde => Formate. S-(Hydroxymethyl)glutathione + NAD+ <=> S-Formylglutathione + NADH + H+ (R06983, EC 1.1.1.284). Catalysed by S-(hydroxymethyl)glutathione dehydrogenase / alcohol dehydrogenase: FKV23_01505.

[Modules complete in this genome]
  Cysteine biosynthesis, serine => cysteine (M00021)
  Citrate cycle, first carbon oxidation, oxaloacetate => 2-oxoglutarate (M00010)
  Citrate cycle, second carbon oxidation, 2-oxoglutarate => oxaloacetate (M00011)
  Glyoxylate cycle (M00012)
  Glycolysis, core module involving three-carbon compounds (M00002)
  PRPP biosynthesis, ribose-5P => PRPP (M00005)
  Glycolysis (Embden-Meyerhof pathway), glucose => pyruvate (M00001)
  Pentose phosphate pathway, non-oxidative phase, fructose-6P => ribose-5P (M00007)
  Entner-Doudoroff pathway, glucose-6P => glyceraldehyde-3P + pyruvate (M00008)
  Citrate cycle (TCA cycle, Krebs cycle) (M00009)
  Glycine cleavage system (M00621)
  CAM (Crassulacean acid metabolism), dark (M00168)
  Pyruvate oxidation, pyruvate => acetyl-CoA (M00307)
  Methylcitrate cycle (M00982)
